AGORA2 Escherichia coli KTE26: Nucleotide salvage pathway
Organism: Escherichia coli KTE26
4 reactions and 6 genes.

1. Adenine Phosphoribosyltransferase (ADPT), EC 2.4.2.7, 2.4.2.8
   Adenine + 5-Phospho-alpha-D-ribose 1-diphosphate => AMP + Diphosphate  (cytosol)
   Genes: WEK_RS20375 or WP_000127356.1

2. Guanine Phosphoribosyltransferase (GUAPRT), EC 2.4.2.22, 2.4.2.7, 2.4.2.8
   Guanine + 5-Phospho-alpha-D-ribose 1-diphosphate => GMP + Diphosphate  (cytosol)
   Genes: WEK_RS22245 or WEK_RS21335

3. Hypoxanthine Phosphoribosyltransferase (Hypoxanthine) (HXPRT), EC 2.4.2.8
   Hypoxanthine + 5-Phospho-alpha-D-ribose 1-diphosphate => IMP + Diphosphate  (cytosol)
   Genes: WEK_RS22245

4. uracil phosphoribosyltransferase (UPPRT), EC 2.4.2.9
   5-Phospho-alpha-D-ribose 1-diphosphate + uracil => Diphosphate + UMP  (cytosol)
   Genes: (WP_001295473.1 or WEK_RS09585) and unknown gene